mbry_add_c0_from_modelseed (xinlia/BuildGEM): Carbon fixation in photosynthetic organisms
Organism: Methylocystis bryophila
4 reactions and 8 genes.
The model file names no subsystems; reactions are grouped by the subsystem or pathway that their identifiers have in BiGG, VMH, KEGG or MetaCyc, so a group may be only a fragment of its pathway.

- Sedoheptulose 1,7-bisphosphate → Glycerone-phosphate + D-Erythrose4-phosphate in the cytosol. Sedoheptulose 1,7-bisphosphate D-glyceraldehyde-3-phosphate-lyase (EC 4.1.2.-, 4.1.2.13), encoded by B1812_09170 or B1812_11395.
- ATP + D-Ribulose5-phosphate → D-Ribulose 1,5-bisphosphate + ADP + H+ in the cytosol. ATP:D-ribulose-5-phosphate 1-phosphotransferase (EC 2.7.1.19), encoded by B1812_02720.
- D-fructose-6-phosphate + Glyceraldehyde3-phosphate → D-Xylulose5-phosphate + D-Erythrose4-phosphate in the cytosol. D-Fructose 6-phosphate:D-glyceraldehyde-3-phosphate glycolaldehyde transferase (EC 2.2.1.1), encoded by B1812_02725 or B1812_07725 or B1812_21435 or B1812_21440.
- Phosphate + D-fructose-6-phosphate → H2O + Acetylphosphate + D-Erythrose4-phosphate in the cytosol. D-fructose-6-phosphate D-erythrose-4-phosphate-lyase (adding phosphate; acetyl-phosphate-forming) (EC 4.1.2.22), encoded by B1812_18100.